One subsystem of AGORA2 Helicobacter pylori 98 10, a genome-scale metabolic model of Helicobacter pylori 98 10, version 2.01: 4 reactions and 3 genes.
Reactions are grouped by the subsystem they have in other AGORA2 strains.

1. Propanoate:CoA ligase (AMP-forming) irreversible
   ATP + H+ + Propionate -> Propinol adenylate + Diphosphate  (cytoplasm)
   Genes: WP_001190261.1 or HP9810_RS02460

2. Propinol Adenylate:Coa Ligase (AMP-Forming) Ec:6.2.1.17 Ec:6.2.1.1
   Propinol adenylate + CoA <-> AMP + H+ + Propanoyl-CoA  (cytoplasm)
   Genes: HP9810_RS02460 or WP_001190261.1

3. Isocitrate:NADP+ Oxidoreductase (Decarboxylating) Ec:1.1.1.42
   Isocitrate + NADP+ <-> oxalatosuccinate(3-) + H+ + NADPH  (cytoplasm)
   Genes: HP9810_RS08410

4. Oxalosuccinate:NADP+ Oxidoreductase (Decarboxylating) Ec:1.1.1.42
   oxalatosuccinate(3-) + H+ -> 2-Oxoglutarate + CO2  (cytoplasm)
   Genes: HP9810_RS08410

Genes: HP9810_RS08410, HP9810_RS02460, WP_001190261.1

Subsystem: Unassigned